Pentose phosphate pathway in Komagataella pastoris
Subsystem of Pichia pastoris GEM model (Ampholyt/ppa-yli-comparison), a genome-scale metabolic model of Komagataella pastoris. It holds 5 reactions.

- H+ + NADH + D-Xylulose <=> NAD+ + D-Arabitol in the cytosol. D-arabinitol dehydrogenase (D-xyulose-forming) (EC 1.1.1.11), no gene assigned.
- beta-D-Glucose + NADP <=> H+ + NADPH + D-Glucono-1,5-lactone in the cytosol. beta-D-Glucose:NADP+ 1-oxoreductase, no gene assigned.
- H2O + D-Glucono-1,5-lactone <=> H+ + D-gluconate in the cytosol. spontaneous conversion, no gene assigned.
- ATP + D-gluconate <=> H+ + ADP + 6-Phospho-D-gluconate in the cytosol. gluconokinase (EC 2.7.1.12), no gene assigned.
- ATP + alpha-D-Ribose 5-phosphate <=> H+ + AMP + 5-Phospho-alpha-D-ribose 1-diphosphate in the cytosol. phosphoribosylpyrophosphate synthetase (EC 2.7.6.1), no gene assigned.